Lysine degradation in [Clostridium] methylpentosum (metagenomic species pangenome msp_0150c)
Subsystem of Gut microbiome atlas model msp_0150c, a genome-scale metabolic model of [Clostridium] methylpentosum (metagenomic species pangenome msp_0150c). It holds 5 reactions.
The model file names no subsystems; reactions are grouped by the subsystem or pathway that their identifiers have in BiGG, VMH, KEGG or MetaCyc, so a group may be only a fragment of its pathway.

1. L-Lysine 2,3-aminomutase, EC 5.4.3.2
   L-Lysine <=> L-beta-Lysine  (cytosol)

2. L-Lysine carboxy-lyase, EC 4.1.1.18
   L-Lysine + H+ => CO2 + Cadaverine  (cytosol)

3. Butanoyl-CoA:(acceptor) 2,3-oxidoreductase, EC 1.3.1.44, 1.3.99.2
   NADH + H+ + Crotonyl-CoA => NAD + Butyryl-CoA  (cytosol)

4. Butanoyl-CoA:acetoacetate CoA-transferase, EC 2.8.3.9
   Butyryl-CoA + Acetoacetate <=> Butyrate + Acetoacetyl-CoA  (cytosol)

5. 5,10-Methylenetetrahydrofolate:glycine hydroxymethyltransferase, EC 2.1.2.1, 4.1.2.-
   Glycine + 4-Trimethylammoniobutanal <=> 3-Hydroxy-N6,N6,N6-trimethyl-L-lysine  (cytosol)